One subsystem of NT5072 (franciscozorrilla/melanie_screen_GEMs), a genome-scale metabolic model of an organism or community that the file does not name: 6 reactions and 4 genes.
The model file names no subsystems; reactions are grouped by the subsystem or pathway that their identifiers have in BiGG, VMH, KEGG or MetaCyc, so a group may be only a fragment of its pathway.

1. Methylglyoxal synthase, EC 4.2.3.3
   Dihydroxyacetone phosphate → Methylglyoxal + Phosphate  (cytosol)
   Genes: NZ_JVGP01000026_1_2 (can also be spontaneous)

2. Aldose reductase (methylglyoxal), EC 1.1.1.-
   H+ + Methylglyoxal + NADPH → Acetol + NADP+  (cytosol)

3. D-Lactaldehyde:NAD+ 1-oxidoreductase, EC 1.1.1.79
   H+ + Methylglyoxal + NADH → D-Lactaldehyde + NAD+  (cytosol)
   Genes: NZ_JVGP01000028_1_7

4. Lacaldehyde reductase (R-propane-1,2-diol forming), EC 1.1.1.77
   H+ + D-Lactaldehyde + NADH ⇌ (R)-Propane-1,2-diol + NAD+  (cytosol)

5. Lactoylglutathione lyase, EC 4.4.1.5
   Reduced glutathione + Methylglyoxal → (R)-S-Lactoylglutathione  (cytosol)
   Genes: NZ_JVGP01000027_1_5

6. Hydroxyacylglutathione hydrolase, EC 3.1.2.6
   H2O + (R)-S-Lactoylglutathione → Reduced glutathione + H+ + D-Lactate  (cytosol)
   Genes: NZ_JVGP01000013_1_259

Subsystem: Methylglyoxal Metabolism